AAA278O22_SEED_model (joshamilton/Hamilton_acI_2017): genome-scale metabolic model of an organism or community that the file does not name
File AAA278O22.xml in the GitHub repository joshamilton/Hamilton_acI_2017.

The model has 698 reactions, 847 metabolites and 480 genes. Metabolites by compartment: cytosol_0 735, extracellular_0 112.
The model file names no subsystems; reactions are grouped by the subsystem or pathway that their identifiers have in BiGG, VMH, KEGG or MetaCyc, so a group may be only a fragment of its pathway.

Subsystems (reactions, genes):
- Reactions with no subsystem: 191, 164
- Transport: 63, 57
- Exchange and demand reactions: 56, 0
- Purine metabolism: 34, 21
- Pyrimidine metabolism: 26, 22
- Fatty acid biosynthesis: 24, 7
- Glycine, serine and threonine metabolism: 18, 21
- Arginine and proline metabolism: 18, 16
- Phenylalanine, tyrosine and tryptophan biosynthesis: 17, 17
- Histidine metabolism: 15, 19
- Pentose phosphate pathway: 13, 12
- Folate biosynthesis: 11, 8
- Glycolysis / Gluconeogenesis: 11, 17
- Nicotinate and nicotinamide metabolism: 10, 10
- Pantothenate and CoA biosynthesis: 10, 7
- Alanine, aspartate and glutamate metabolism: 9, 16
- Cysteine and methionine metabolism: 9, 9
- Valine, leucine and isoleucine biosynthesis: 9, 6
- Riboflavin metabolism: 8, 5
- Valine, leucine and isoleucine degradation: 8, 4
- Galactose metabolism: 8, 5
- Amino sugar and nucleotide sugar metabolism: 6, 5
- Terpenoid backbone biosynthesis: 6, 5
- Ubiquinone and other terpenoid-quinone biosynthesis: 6, 6
- Fatty acid elongation: 6, 1
- Peptidoglycan biosynthesis: 6, 5
- Vitamin B6 metabolism: 6, 6
- Streptomycin biosynthesis: 5, 12
- Pyruvate metabolism: 5, 8
- Fructose and mannose metabolism: 4, 5
- Glycerophospholipid metabolism: 4, 2
- Starch and sucrose metabolism: 4, 3
- Citrate cycle (TCA cycle): 4, 4
- Porphyrin and chlorophyll metabolism: 4, 4
- Pentose and glucuronate interconversions: 3, 3
- Carotenoid biosynthesis: 3, 1
- D-Glutamine and D-glutamate metabolism: 3, 3
- Inositol phosphate metabolism: 3, 4
- One carbon pool by folate: 3, 2
- Propanoate metabolism: 3, 1
- Glycerolipid metabolism: 3, 7
- Lysine biosynthesis: 3, 2
- Lysine degradation: 2, 1
- Phenylalanine metabolism: 2, 2
- Methane metabolism: 2, 3
- D-Alanine metabolism: 2, 2
- beta-Alanine metabolism: 2, 2
- Glyoxylate and dicarboxylate metabolism: 2, 2
- aerobic respiration I (cytochrome c): 2, 3
- Tyrosine metabolism: 2, 1
- Nitrogen metabolism: 2, 1
- Tryptophan metabolism: 2, 2
- Lipoic acid metabolism: 1, 1
- pentose phosphate pathway (oxidative branch) I: 1, 1
- superpathway of chorismate metabolism: 1, 1
- ophiobolin F biosynthesis: 1, 1
- Glutathione metabolism: 1, 3
- Ascorbate and aldarate metabolism: 1, 1
- ATP biosynthesis: 1, 5
- sedoheptulose bisphosphate bypass: 1, 1
- Fatty Acid Degradation: 1, 1
- Carbon fixation in photosynthetic organisms: 1, 2
- superpathway of histidine, purine, and pyrimidine biosynthesis: 1, 2
- Sulfur metabolism: 1, 1
- Thiamine metabolism: 1, 1
- Lipopolysaccharide biosynthesis: 1, 1
- enterobacterial common antigen biosynthesis: 1, 2
- Carbon fixation pathways in prokaryotes: 1, 2
- (aminomethyl)phosphonate degradation: 1, 1
- acetoin degradation: 1, 3
- aminopropanol phosphate biosynthesis II: 1, 0
- Tropane, piperidine and pyridine alkaloid biosynthesis: 1, 0

Biomass reaction GramNegativeBiomass auto biomass: 0.010648 Dianteisoheptadecanoylphosphatidylglycerol + 0.00309647 FAD + 0.00309647 2-Demethylmenaquinone 8 + 0.241799 L-Isoleucine + 0.50987 Glycine + 0.010648 Diisoheptadecanoylphosphatidylethanolamine + 0.00309647 NADP + 0.427934 L-Alanine + Protein biosynthesis + 0.0761465 L-Cysteine + 0.010648 Diisoheptadecanoylphosphatidylglycerol + 0.00309647 Zn2+ + 0.0250106 core oligosaccharide lipid A + 35.5403 H2O + 0.127801 L-Methionine + 0.154519 L-Phenylalanine + 0.0160207 dGTP + 0.0250106 Peptidoglycan polymer (n subunits) + 0.120677 L-Tyrosine + 0.00309647 CoA + 0.010648 Dianteisoheptadecanoylphosphatidylethanolamine + 0.00309647 Siroheme + 0.135407 GTP + 0.00309647 Cl- + 0.00309647 5-Methyltetrahydrofolate + 0.184355 L-Proline + 0.0908319 UTP + 0.00309647 Tetrahydrofolate + 0.00309647 Cu2+ + 0.352233 L-Valine + 0.010648 Stearoylcardiolipin (B. subtilis) + 0.00309647 10-Formyltetrahydrofolate + 0.375389 L-Leucine + 0.00309647 Spermidine + 0.00309647 Mn2+ + 0.00309647 Mg + 0.200831 L-Aspartate + 0.211073 L-Threonine + 0.285438 L-Lysine + 0.00309647 Putrescine + 0.00309647 Sulfate + 0.010648 Phosphatidylglycerol dioctadecanoyl + 0.010648 Isoheptadecanoylcardiolipin (B. subtilis) + 0.0792636 L-Histidine + 0.0472019 L-Tryptophan + RNA transcription + 0.00309647 TPP + 0.200831 L-Asparagine + 0.0250106 Bactoprenyl diphosphate + 0.179456 L-Serine + 0.219088 L-Glutamine + DNA replication + 0.00309647 Riboflavin + 0.00309647 Ca2+ + 0.0160207 dCTP + 0.00309647 Fe2+ + 0.010648 Anteisoheptadecanoylcardiolipin (B. subtilis) + 0.00309647 GSH + 0.00309647 Pyridoxal phosphate + 0.00309647 NAD + 0.00309647 Calomide + 0.00309647 Menaquinone 8 + 0.0160207 TTP + 0.00309647 Co2+ + 0.00309647 K+ + 0.0160207 dATP + 0.00309647 Ubiquinone-8 + 40.1102 ATP + 0.00309647 fe3 + 0.00309647 ACP + 0.00309647 S-Adenosyl-L-methionine + 0.0841036 CTP + 0.010648 phosphatidylethanolamine dioctadecanoyl + 0.246697 L-Arginine + 0.00309647 Heme + 0.219088 L-Glutamate => 40 ADP + 0.0250106 Peptidoglycan polymer (n-1 subunits) + 0.00309647 Dimethylbenzimidazole + 40 H+ + 0.00309647 Cobinamide + 0.00309647 apo-ACP + Biomass + 0.484601 PPi + 39.9969 Phosphate